One subsystem of 552398.0 (lanl/friendlyNets), a genome-scale metabolic model of Ruminococcaceae bacterium D16: 52 reactions and 35 genes.
The model file names no subsystems; reactions are grouped by the subsystem or pathway that their identifiers have in BiGG, VMH, KEGG or MetaCyc, so a group may be only a fragment of its pathway.

1. ATP:CMP phosphotransferase, EC 2.7.4.14, 2.7.4.25
   ATP + CMP + H+ <=> ADP + CDP  (cytosol)
   Genes: EGJ47234.2 or EGJ45815.1 or EGJ46013.1 or EGJ47796.1 or EGJ47447.2

2. ATP:CDP phosphotransferase, EC 2.7.4.6
   ATP + CDP => ADP + CTP  (cytosol)

3. 2'-Deoxyuridine 5'-triphosphate:oxydized-thioredoxin 2'-oxidoreductase, EC 1.17.4.2
   trdrd + CTP => trdox + H2O + dCTP  (cytosol)
   Genes: EGJ46227.1 or EGJ47268.1

4. dCTP:cytidine 5'-phosphotransferase, EC 2.7.1.48
   dCTP + Cytidine <=> CMP + H+ + dCDP  (cytosol)
   Genes: EGJ46361.1

5. ATP:dCMP phosphotransferase, EC 2.7.4.14, 2.7.4.25
   dCMP + ATP + H+ <=> dCDP + ADP  (cytosol)
   Genes: EGJ47234.2 or EGJ45815.1 or EGJ46013.1 or EGJ47796.1 or EGJ47447.2

6. dCTP:uridine 5'-phosphotransferase, EC 2.7.1.48
   Uridine + dCTP <=> H+ + UMP + dCDP  (cytosol)
   Genes: EGJ46361.1

7. dATP:uridine 5'-phosphotransferase, EC 2.7.1.48
   dATP + Uridine <=> dADP + H+ + UMP  (cytosol)
   Genes: EGJ46361.1

8. Uridine 5'-monophosphate phosphohydrolase, EC 3.1.3.5
   H2O + UMP => Phosphate + Uridine  (cytosol)
   Genes: EGJ48210.2

9. dTTP:uridine 5'-phosphotransferase, EC 2.7.1.48
   Uridine + TTP => H+ + UMP + dTDP  (cytosol)
   Genes: EGJ46361.1

10. dGTP:uridine 5'-phosphotransferase, EC 2.7.1.48
   dGTP + Uridine <=> H+ + UMP + dGDP  (cytosol)
   Genes: EGJ46361.1

11. ATP:UMP phosphotransferase, EC 2.7.4.14, 2.7.4.22, 2.7.4.4
   ATP + H+ + UMP <=> ADP + UDP  (cytosol)
   Genes: EGJ48115.2

12. dUTP:uridine 5'-phosphotransferase, EC 2.7.1.48
   Uridine + dUTP <=> H+ + UMP + dUDP  (cytosol)
   Genes: EGJ46361.1

13. dUTP:cytidine 5'-phosphotransferase, EC 2.7.1.48
   dUTP + Cytidine <=> dUDP + CMP + H+  (cytosol)
   Genes: EGJ46361.1

14. ATP:dUMP phosphotransferase, EC 2.7.4.4, 2.7.4.9
   ATP + H+ + dUMP <=> ADP + dUDP  (cytosol)
   Genes: EGJ46628.2

15. dGTP:cytidine 5'-phosphotransferase, EC 2.7.1.48
   dGTP + Cytidine <=> CMP + H+ + dGDP  (cytosol)
   Genes: EGJ46361.1

16. ATP:dTMP phosphotransferase, EC 2.7.4.12, 2.7.4.13, 2.7.4.9
   ATP + H+ + dTMP <=> ADP + dTDP  (cytosol)
   Genes: EGJ46628.2

17. ATP:dTDP phosphotransferase, EC 2.7.4.6
   ATP + dTDP => ADP + TTP  (cytosol)

18. dTTP:cytidine 5'-phosphotransferase, EC 2.7.1.48
   TTP + Cytidine => CMP + H+ + dTDP  (cytosol)
   Genes: EGJ46361.1

19. UTP:uridine 5'-phosphotransferase, EC 2.7.1.48
   UTP + Uridine => UDP + H+ + UMP  (cytosol)
   Genes: EGJ46361.1

20. Uridine:phosphate alpha-D-ribosyltransferase, EC 2.4.2.2, 2.4.2.3
   Phosphate + Uridine <=> Uracil + Ribose 1-phosphate  (cytosol)
   Genes: EGJ46538.1

21. uracil hydro-lyase (adding D-ribose 5-phosphate;pseudouridine-5'-phosphate-forming), EC 3.2.-.-, 4.2.1.70
   Uracil + ribose-5-phosphate => Pseudouridine 5'-phosphate + H2O  (cytosol)
   Genes: EGJ46129.1

22. UMP:diphosphate phospho-alpha-D-ribosyltransferase, EC 2.4.2.9
   Uracil + PRPP => PPi + H+ + UMP  (cytosol)
   Genes: EGJ47777.1

23. deoxyuridine:orthophosphate 2-deoxy-D-ribosyltransferase, EC 2.4.2.1, 2.4.2.23, 2.4.2.3
   Phosphate + Deoxyuridine <=> Uracil + deoxyribose-1-phosphate  (cytosol)
   Genes: EGJ46442.1

24. dATP:cytidine 5'-phosphotransferase, EC 2.7.1.48
   dATP + Cytidine <=> CMP + H+ + dADP  (cytosol)
   Genes: EGJ46361.1

25. NADPH:oxidized-thioredoxin oxidoreductase, EC 1.6.4.5, 1.8.1.9
   NADPH + H+ + trdox <=> NADP + trdrd  (cytosol)
   Genes: EGJ45784.1 or EGJ45828.2 or EGJ46865.1

26. 2'-Deoxyuridine 5'-triphosphate:oxydized-thioredoxin 2'-oxidoreductase, EC 1.17.4.2
   UTP + trdrd => H2O + dUTP + trdox  (cytosol)
   Genes: EGJ46227.1 or EGJ47268.1

27. dUTP nucleotidohydrolase, EC 3.6.1.19, 3.6.1.23
   H2O + dUTP => PPi + 2 H+ + dUMP  (cytosol)
   Genes: EGJ46431.1

28. 2'-Deoxyuridine 5'-monophosphate phosphohydrolase, EC 3.1.3.5
   H2O + dUMP => Phosphate + Deoxyuridine  (cytosol)
   Genes: EGJ48210.2

29. 5,10-Methylenetetrahydrofolate:dUMP C-methyltransferase, EC 2.1.1.45
   5-10-Methylenetetrahydrofolate + dUMP => dTMP + Dihydrofolate  (cytosol)
   Genes: EGJ47203.1

30. Thymidylate 5'-phosphohydrolase, EC 3.1.3.35, 3.1.3.5
   dTMP + H2O => Thymidine + Phosphate  (cytosol)
   Genes: EGJ48210.2

31. 2'-Deoxyuridine 5'-diphosphate:oxidized-thioredoxin 2'-oxidoreductase, EC 1.17.4.1
   UDP + trdrd => H2O + dUDP + trdox  (cytosol)

32. CTP diphosphohydrolase (diphosphate-forming), EC 3.6.1.-, 3.6.1.65, 3.6.1.8
   H2O + CTP => PPi + CMP + 2 H+  (cytosol)
   Genes: EGJ46445.1

33. 2'-Deoxycytidine 5'-monophosphate phosphohydrolase, EC 3.1.3.-, 3.1.3.5
   H2O + dCMP => Deoxycytidine + Phosphate  (cytosol)
   Genes: EGJ48210.2

34. Deoxycytidine aminohydrolase, EC 3.5.4.14, 3.5.4.5
   H2O + H+ + Deoxycytidine => Deoxyuridine + NH3  (cytosol)
   Genes: EGJ47088.1

35. Cytosine aminohydrolase, EC 3.5.4.1
   Cytosine + H2O + H+ => Uracil + NH3  (cytosol)
   Genes: EGJ47556.1

36. dCMP aminohydrolase, EC 3.5.4.12
   H2O + H+ + dCMP => dUMP + NH3  (cytosol)
   Genes: EGJ45571.2

37. (S)-Dihydroorotate amidohydrolase, EC 3.5.2.3
   S-Dihydroorotate + H2O <=> N-Carbamoyl-L-aspartate + H+  (cytosol)
   Genes: EGJ47407.1

38. Cytidine-5'-monophosphate phosphohydrolase, EC 3.1.3.5, 3.1.3.91
   H2O + CMP => Phosphate + Cytidine  (cytosol)
   Genes: EGJ48210.2

39. Cytidine aminohydrolase, EC 3.5.4.5
   H2O + H+ + Cytidine => NH3 + Uridine  (cytosol)
   Genes: EGJ47088.1

40. 5-Methylcytosine aminohydrolase, EC 3.5.4.1
   5-Methylcytosine + H2O + H+ => Thymine + NH3  (cytosol)
   Genes: EGJ47556.1

41. P1,P4-bis(5'-uridyl)-tetraphosphate uridylohydrolase, EC 3.6.1.17
   UppppU + H2O => UTP + H+ + UMP  (cytosol)
   Genes: EGJ46940.1

42. Uridine triphosphate pyrophosphohydrolase, EC 3.6.1.19, 3.6.1.8
   H2O + UTP => PPi + 2 H+ + UMP  (cytosol)
   Genes: EGJ46445.1

43. UTP:L-glutamine amido-ligase (ADP-forming), EC 6.3.4.2
   H2O + ATP + L-Glutamine + UTP => ADP + Phosphate + L-Glutamate + CTP + 2 H+  (cytosol)
   Genes: EGJ47537.1

44. UTP:ammonia ligase(ADP-forming), EC 6.3.4.2
   ATP + NH3 + UTP => ADP + Phosphate + CTP + 2 H+  (cytosol)
   Genes: EGJ47537.1

45. hydrogen-carbonate:L-glutamine amido-ligase (ADP-forming, carbamate-phosphorylating), EC 6.3.5.5
   H2O + 2 ATP + L-Glutamine + H2CO3 => 2 ADP + Phosphate + L-Glutamate + 2 H+ + Carbamoylphosphate  (cytosol)
   Genes: EGJ46962.1 and EGJ46961.2

46. Carbamoyl-phosphate:L-aspartate carbamoyltransferase, EC 2.1.3.2
   L-Aspartate + Carbamoylphosphate => Phosphate + H+ + N-Carbamoyl-L-aspartate  (cytosol)
   Genes: EGJ47240.1

47. (S)-dihydroorotate:NAD+ oxidoreductase, EC 1.3.1.14, 1.3.3.2
   NAD + S-Dihydroorotate <=> NADH + H+ + Orotate  (cytosol)
   Genes: EGJ47403.1 or EGJ47402.2

48. Orotidine-5'-phosphate:diphosphate phospho-alpha-D-ribosyl-transferase, EC 2.4.2.10
   Orotate + PRPP => PPi + H+ + Orotidylic acid  (cytosol)
   Genes: EGJ46851.1

49. orotidine-5'-phosphate carboxy-lyase (UMP-forming), EC 4.1.1.23
   Orotidylic acid + H+ => UMP + CO2  (cytosol)
   Genes: EGJ47406.1

50. 5,6-Dihydrouracil amidohydrolase, EC 3.5.2.2
   Hydrouracil + H2O => 3-Ureidopropanoate + H+  (cytosol)
   Genes: EGJ45679.1

51. 5,6-Dihydrothymine amidohydrolase, EC 3.5.2.2
   Dihydrothymine + H2O => 3-Ureidoisobutyrate + H+  (cytosol)
   Genes: EGJ45679.1

52. ATP:UDP phosphotransferase, EC 2.7.4.6
   ATP + UDP => ADP + UTP  (cytosol)

Subsystem: Pyrimidine metabolism